Pathway: Novobiocin biosynthesis - Klebsiella sp. M5al
KEGG pathway klm00401
Organism: Klebsiella sp. M5al (Prokaryotes > Bacteria > Enterobacteria > Klebsiella)
Projected from a reference pathway through KEGG orthologs, so not all of it need apply to this organism.
Only part of this genome's gene assignments is listed here.
Class: Metabolism > Biosynthesis of other secondary metabolites

Reactions
* L-Tyrosine <=> 3-(4-Hydroxyphenyl)pyruvate. L-Tyrosine + 2-Oxoglutarate <=> 3-(4-Hydroxyphenyl)pyruvate + L-Glutamate (R00734, EC 2.6.1.1, 2.6.1.57, 2.6.1.9). Catalysed by aspartate aminotransferase: BWI76_10245; aspartate aminotransferase: BWI76_09870; histidinol-phosphate aminotransferase: BWI76_18930; aromatic-amino-acid transaminase: BWI76_01925.
* Prephenate => 3-(4-Hydroxyphenyl)pyruvate. Prephenate + NAD+ <=> 3-(4-Hydroxyphenyl)pyruvate + CO2 + NADH + H+ (R01728, EC 1.3.1.12). Catalysed by chorismate mutase / prephenate dehydrogenase: tyrA (BWI76_21475).
